Novobiocin biosynthesis in Staphylococcus aureus (strain TW20 / 0582)
Subsystem of Path2Models BMID000000142625, a genome-scale metabolic model of Staphylococcus aureus (strain TW20 / 0582). It holds 2 reactions and 3 genes.
The model assigns no subsystems; reactions are grouped by the KEGG pathway of their KEGG reaction, so a group may be only a fragment of its pathway. Arrows are two-way because the pipeline did not curate directions.

- 2-oxoglutarate + L-tyrosine zwitterion <=> 3-(4-hydroxyphenyl)pyruvate + L-glutamate in the intracellular. L-tyrosine:2-oxoglutarate aminotransferase (EC 2.6.1.1, 2.6.1.5, 2.6.1.57, 2.6.1.9), encoded by SATW20_07990 or SATW20_28140. KEGG R00734.
- prephenate + NAD(+) <=> NADH(2-) + CO(2) + 3-(4-hydroxyphenyl)pyruvate in the intracellular. Prephenate:NAD+ oxidoreductase(decarboxylating) (EC 1.3.1.12, 1.3.1.43, 1.3.1.52), encoded by SATW20_13650. KEGG R01728.

Genes: SATW20_07990, SATW20_28140, SATW20_13650